Glutamate metabolism in endosymbiont of Bathymodiolus septemdierum str Myojin knoll Myojin Knoll
Subsystem of EMBL GEMs endosymbiont of Bathymodiolus septemdierum str Myojin knoll Myojin Knoll, a genome-scale metabolic model of endosymbiont of Bathymodiolus septemdierum str Myojin knoll Myojin Knoll. It holds 5 reactions and 5 genes.
The model file names no subsystems; reactions are grouped by the subsystem or pathway that their identifiers have in BiGG, VMH, KEGG or MetaCyc, so a group may be only a fragment of its pathway.

1. Glutaminase, EC 6.3.5.5
   L-Glutamine + H2O => L-Glutamate + Ammonium  (periplasm)
   Genes: WP_066043218.1

2. Glutamine synthetase, EC 6.3.1.2
   ATP + L-Glutamate + Ammonium => ADP + L-Glutamine + H+ + Phosphate  (cytosol)
   Genes: WP_066044671.1

3. Glutaminase, EC 6.3.5.5
   L-Glutamine + H2O => L-Glutamate + Ammonium  (cytosol)
   Genes: WP_066043218.1

4. Glutamate synthase  NADH2, EC 1.4.1.14
   2-Oxoglutarate + L-Glutamine + H+ + NADH => 2 L-Glutamate + NAD+  (cytosol)
   Genes: WP_066045725.1

5. Glutamate synthase (NADPH), EC 1.4.1.13
   2-Oxoglutarate + L-Glutamine + H+ + NADPH => 2 L-Glutamate + NADP+  (cytosol)
   Genes: (WP_066045248.1 and WP_066045725.1) or (WP_066045266.1 and WP_066045725.1)